A KEGG organism pathway
Organism: Azoarcus sp. DD4 (Prokaryotes > Bacteria > Betaproteobacteria > Azoarcus)
The steps and any description are KEGG's general ones. This genome's genes are matched to them by orthology.

Reaction sequence 1:
Step 1: alpha-D-Glucose => alpha-D-Glucose 6-phosphate. ATP + alpha-D-Glucose <=> ADP + alpha-D-Glucose 6-phosphate (R01786, EC 2.7.1.2). Catalysed by glucokinase: CJ010_12055, CJ010_12065.
Step 2: alpha-D-Glucose 6-phosphate <=> D-Fructose 6-phosphate (R13199, EC 5.3.1.9). Catalysed by glucose-6-phosphate isomerase: CJ010_12020.
Step 3: D-Fructose 6-phosphate => D-Fructose 1,6-bisphosphate. ATP + D-Fructose 6-phosphate <=> ADP + D-Fructose 1,6-bisphosphate (R00756, EC 2.7.1.11). Catalysed by ATP-dependent phosphofructokinase / diphosphate-dependent phosphofructokinase: CJ010_09115.
Step 4: D-Fructose 1,6-bisphosphate <=> Glycerone phosphate + D-Glyceraldehyde 3-phosphate (R01068, EC 4.1.2.13). Catalysed by fructose-bisphosphate aldolase, class II: CJ010_17805.
Step 5: Glycerone phosphate <=> D-Glyceraldehyde 3-phosphate. D-Glyceraldehyde 3-phosphate <=> Glycerone phosphate (R01015, EC 5.3.1.1). Catalysed by triosephosphate isomerase (TIM): CJ010_08705.
Step 6: D-Glyceraldehyde 3-phosphate <=> 3-Phospho-D-glyceroyl phosphate. D-Glyceraldehyde 3-phosphate + Orthophosphate + NAD+ <=> 3-Phospho-D-glyceroyl phosphate + NADH + H+ (R01061, EC 1.2.1.12). Catalysed by glyceraldehyde 3-phosphate dehydrogenase (phosphorylating): gap (CJ010_17775).
Step 7: 3-Phospho-D-glyceroyl phosphate <=> 3-Phospho-D-glycerate. ATP + 3-Phospho-D-glycerate <=> ADP + 3-Phospho-D-glyceroyl phosphate (R01512, EC 2.7.2.3). Catalysed by phosphoglycerate kinase: pgk (CJ010_17785).
Step 8: 3-Phospho-D-glycerate <=> 2-Phospho-D-glycerate. 2-Phospho-D-glycerate <=> 3-Phospho-D-glycerate (R01518, EC 5.4.2.11). Catalysed by 2,3-bisphosphoglycerate-dependent phosphoglycerate mutase: gpmA (CJ010_17630); 2,3-bisphosphoglycerate-dependent phosphoglycerate mutase: CJ010_17580.
Step 9: 2-Phospho-D-glycerate <=> Phosphoenolpyruvate. 2-Phospho-D-glycerate <=> Phosphoenolpyruvate + H2O (R00658, EC 4.2.1.11). Catalysed by enolase 1/2/3: CJ010_07045, CJ010_11975, CJ010_13625.
Step 10: Phosphoenolpyruvate => Pyruvate. ATP + Pyruvate <=> ADP + Phosphoenolpyruvate (R00200, EC 2.7.1.40). Catalysed by pyruvate kinase: pyk (CJ010_07010), pyk (CJ010_11985), pyk (CJ010_17800).

Reaction sequence 2:
Step 1: Acetyl-CoA + Oxaloacetate <=> Citrate. Citrate + CoA <=> Acetyl-CoA + H2O + Oxaloacetate (R00351, EC 2.3.3.1). Catalysed by citrate synthase: gltA (CJ010_09530).
Step 2: Citrate => Isocitrate. Citrate <=> cis-Aconitate + H2O (R01325, EC 4.2.1.3). Catalysed by aconitate hydratase: acnA (CJ010_09420); aconitate hydratase 2 / 2-methylisocitrate dehydratase: acnB (CJ010_09425). Then: Isocitrate <=> cis-Aconitate + H2O (R01900, EC 4.2.1.3). Catalysed by aconitate hydratase: acnA; aconitate hydratase 2 / 2-methylisocitrate dehydratase: acnB. Alternatively: Citrate <=> Isocitrate (R01324, EC 4.2.1.3). Catalysed by aconitate hydratase: acnA; aconitate hydratase 2 / 2-methylisocitrate dehydratase: acnB.
Step 3: Isocitrate => 2-Oxoglutarate. Isocitrate + NADP+ <=> Oxalosuccinate + NADPH + H+ (R01899, EC 1.1.1.42). Catalysed by isocitrate dehydrogenase: CJ010_06895, CJ010_06900. Then: Oxalosuccinate <=> 2-Oxoglutarate + CO2 (R00268, EC 1.1.1.42). Catalysed by isocitrate dehydrogenase: CJ010_06895, CJ010_06900. Alternatively: Isocitrate + NADP+ <=> 2-Oxoglutarate + CO2 + NADPH + H+ (R00267, EC 1.1.1.42). Catalysed by isocitrate dehydrogenase: CJ010_06895, CJ010_06900.
Step 4: 2-Oxoglutarate + Enzyme N6-(lipoyl)lysine => [Dihydrolipoyllysine-residue succinyltransferase] S-succinyldihydrolipoyllysine. 2-Oxoglutarate + Thiamin diphosphate <=> 3-Carboxy-1-hydroxypropyl-ThPP + CO2 (R00621, EC 1.2.4.2). Catalysed by 2-oxoglutarate dehydrogenase E1 component: CJ010_09535. Then: 3-Carboxy-1-hydroxypropyl-ThPP + Enzyme N6-(lipoyl)lysine <=> [Dihydrolipoyllysine-residue succinyltransferase] S-succinyldihydrolipoyllysine + Thiamin diphosphate (R03316, EC 1.2.4.2). Catalysed by 2-oxoglutarate dehydrogenase E1 component: CJ010_09535. Alternatively: 2-Oxoglutarate + Enzyme N6-(lipoyl)lysine <=> [Dihydrolipoyllysine-residue succinyltransferase] S-succinyldihydrolipoyllysine + CO2 (R01700, EC 1.2.4.2). Catalysed by 2-oxoglutarate dehydrogenase E1 component: CJ010_09535.
Step 5: [Dihydrolipoyllysine-residue succinyltransferase] S-succinyldihydrolipoyllysine => Succinyl-CoA + Enzyme N6-(dihydrolipoyl)lysine. Succinyl-CoA + Enzyme N6-(dihydrolipoyl)lysine <=> CoA + [Dihydrolipoyllysine-residue succinyltransferase] S-succinyldihydrolipoyllysine (R02570, EC 2.3.1.61). Catalysed by 2-oxoglutarate dehydrogenase E2 component (dihydrolipoamide succinyltransferase): CJ010_09540.
Step 6: Enzyme N6-(dihydrolipoyl)lysine => Enzyme N6-(lipoyl)lysine. Enzyme N6-(dihydrolipoyl)lysine + NAD+ <=> Enzyme N6-(lipoyl)lysine + NADH + H+ (R07618, EC 1.8.1.4). Catalysed by dihydrolipoyl dehydrogenase: lpdA (CJ010_08575), lpdA (CJ010_09545).
Step 7: Succinyl-CoA <=> Succinate. ATP + Succinate + CoA <=> ADP + Orthophosphate + Succinyl-CoA (R00405, EC 6.2.1.5). Catalysed by succinyl-CoA synthetase alpha subunit: CJ010_20370; succinyl-CoA synthetase beta subunit: CJ010_20375. Alternatively: Succinyl-CoA + Acetate <=> Acetyl-CoA + Succinate (R10343, EC 2.8.3.18). Catalysed by succinyl-CoA:acetate CoA-transferase: CJ010_20230.
Step 8: Succinate <=> Fumarate. Quinone + Succinate <=> Hydroquinone + Fumarate (R02164, EC 1.3.5.1). Catalysed by succinate dehydrogenase flavoprotein subunit: sdhA (CJ010_09515); succinate dehydrogenase iron-sulfur subunit: sdhB (CJ010_09520); succinate dehydrogenase cytochrome b subunit: sdhC (CJ010_09505); succinate dehydrogenase membrane anchor subunit: sdhD (CJ010_09510).
Step 9: Fumarate <=> (S)-Malate. (S)-Malate <=> Fumarate + H2O (R01082, EC 4.2.1.2). Catalysed by fumarate hydratase, class I: CJ010_15130; fumarate hydratase, class II: aspA (CJ010_04370).
Step 10: (S)-Malate <=> Oxaloacetate. (S)-Malate + NAD+ <=> Oxaloacetate + NADH + H+ (R00342, EC 1.1.1.37). Catalysed by malate dehydrogenase: CJ010_09495.

Reaction sequence 3:
Step 1: Acetyl-CoA + Oxaloacetate <=> Citrate. Reaction R00351 (gltA), as in step 1 of reaction sequence 2.
Step 2: Citrate => cis-Aconitate. Reaction R01325 (acnA, acnB), as in step 2 of reaction sequence 2.
Step 3: cis-Aconitate => Isocitrate. Reaction R01900 (acnA, acnB), as in step 2 of reaction sequence 2.
Step 4: Isocitrate => Glyoxylate. Isocitrate <=> Succinate + Glyoxylate (R00479, EC 4.1.3.1). Catalysed by isocitrate/methylisocitrate lyase: CJ010_06720.
Step 5: Acetyl-CoA + Glyoxylate <=> (S)-Malate. (S)-Malate + CoA <=> Acetyl-CoA + H2O + Glyoxylate (R00472, EC 2.3.3.9). Catalysed by malate synthase: CJ010_06980.
Step 6: (S)-Malate <=> Oxaloacetate. Reaction R00342 (CJ010_09495), as in step 10 of reaction sequence 2.

Reaction sequence 4:
Step 1: beta-D-Glucose 6-phosphate => D-Glucono-1,5-lactone 6-phosphate. beta-D-Glucose 6-phosphate + NADP+ <=> D-Glucono-1,5-lactone 6-phosphate + NADPH + H+ (R02736, EC 1.1.1.363, 1.1.1.49). Catalysed by glucose-6-phosphate 1-dehydrogenase: zwf (CJ010_12005), zwf (CJ010_12060).
Step 2: D-Glucono-1,5-lactone 6-phosphate => 6-Phospho-D-gluconate. D-Glucono-1,5-lactone 6-phosphate + H2O <=> 6-Phospho-D-gluconate (R02035, EC 3.1.1.31). Catalysed by 6-phosphogluconolactonase: pgl (CJ010_12010).
Step 3: 6-Phospho-D-gluconate => 2-Dehydro-3-deoxy-6-phospho-D-gluconate. 6-Phospho-D-gluconate <=> 2-Dehydro-3-deoxy-6-phospho-D-gluconate + H2O (R02036, EC 4.2.1.12). Catalysed by phosphogluconate dehydratase: CJ010_12000.
Step 4: 2-Dehydro-3-deoxy-6-phospho-D-gluconate <=> D-Glyceraldehyde 3-phosphate + Pyruvate (R05605, EC 4.1.2.14). Catalysed by 2-dehydro-3-deoxyphosphogluconate aldolase / (4S)-4-hydroxy-2-oxoglutarate aldolase: CJ010_11995.

Reaction sequence 5:
Step 1: Glycine + Lipoylprotein <=> [Protein]-S8-aminomethyldihydrolipoyllysine + CO2 (R03425, EC 1.4.4.2). Catalysed by glycine cleavage system P protein (glycine dehydrogenase): gcvP (CJ010_07800).
Step 2: [Protein]-S8-aminomethyldihydrolipoyllysine + Tetrahydrofolate <=> Dihydrolipoylprotein + 5,10-Methylenetetrahydrofolate + Ammonia (R04125, EC 2.1.2.10). Catalysed by glycine cleavage system T protein (aminomethyltransferase): gcvT (CJ010_07810).
Step 3: Dihydrolipoylprotein => Lipoylprotein. Dihydrolipoylprotein + NAD+ <=> Lipoylprotein + NADH + H+ (R03815, EC 1.8.1.4). Catalysed by dihydrolipoyl dehydrogenase: lpdA.
Step 4: From the substrate of step 2: Glycine + Tetrahydrofolate => Ammonia + 5,10-Methylenetetrahydrofolate. Glycine + Tetrahydrofolate + NAD+ <=> 5,10-Methylenetetrahydrofolate + Ammonia + CO2 + NADH + H+ (R01221, EC 1.4.1.27). Catalysed by glycine cleavage system P protein (glycine dehydrogenase): gcvP; dihydrolipoyl dehydrogenase: lpdA; glycine cleavage system T protein (aminomethyltransferase): gcvT; glycine cleavage system H protein: gcvH (CJ010_07805).

Reaction sequence 6:
Step 1: 3-Phospho-D-glycerate => 3-Phosphonooxypyruvate. 3-Phospho-D-glycerate + NAD+ <=> 3-Phosphonooxypyruvate + NADH + H+ (R01513, EC 1.1.1.95). Catalysed by D-3-phosphoglycerate dehydrogenase / 2-oxoglutarate reductase: CJ010_16490.
Step 2: 3-Phosphonooxypyruvate => O-Phospho-L-serine. O-Phospho-L-serine + 2-Oxoglutarate <=> 3-Phosphonooxypyruvate + L-Glutamate (R04173, EC 2.6.1.52). Catalysed by phosphoserine aminotransferase: CJ010_06435.
Step 3: O-Phospho-L-serine => L-Serine. O-Phospho-L-serine + H2O <=> L-Serine + Orthophosphate (R00582, EC 3.1.3.3). Catalysed by phosphoserine phosphatase: serB (CJ010_11705); phosphoserine / homoserine phosphotransferase: CJ010_22800.

Reaction sequence 7:
Step 1: L-Serine => O-Acetyl-L-serine. L-Serine + Acetyl-CoA <=> O-Acetyl-L-serine + CoA (R00586, EC 2.3.1.30). Catalysed by serine O-acetyltransferase: cysE (CJ010_03620), CJ010_11355, cysE (CJ010_13110).
Step 2: O-Acetyl-L-serine + Hydrogen sulfide => L-Cysteine. O-Acetyl-L-serine + Hydrogen sulfide <=> L-Cysteine + Acetate (R00897, EC 2.5.1.47). Catalysed by cysteine synthase: cysK (CJ010_15040).

Reaction sequence 8:
Step 1: Acetyl-CoA <=> Acetyl phosphate. Acetyl-CoA + Orthophosphate <=> CoA + Acetyl phosphate (R00230, EC 2.3.1.8). Catalysed by phosphate acetyltransferase: CJ010_22285.
Step 2: Acetyl phosphate <=> Acetate. ATP + Acetate <=> ADP + Acetyl phosphate (R00315, EC 2.7.2.1). Catalysed by acetate kinase: CJ010_22290.

Reaction sequence 9 (genes listed for only part of it):
Step 1: CO2 + D-Ribulose 1,5-bisphosphate => 3-Phospho-D-glycerate. Reaction R00024. No gene is listed for this step.
Step 2: 3-Phospho-D-glycerate <=> 3-Phospho-D-glyceroyl phosphate. Reaction R01512 (pgk), as in step 7 of reaction sequence 1.
Step 3: 3-Phospho-D-glyceroyl phosphate <=> D-Glyceraldehyde 3-phosphate. Reaction R01061 (gap), as in step 6 of reaction sequence 1.
Step 4: D-Glyceraldehyde 3-phosphate <=> Glycerone phosphate. Reaction R01015 (CJ010_08705), as in step 5 of reaction sequence 1.
Step 5: D-Glyceraldehyde 3-phosphate + Glycerone phosphate <=> D-Fructose 1,6-bisphosphate. Reaction R01068 (CJ010_17805), as in step 4 of reaction sequence 1.
Step 6: D-Fructose 1,6-bisphosphate => D-Fructose 6-phosphate. D-Fructose 1,6-bisphosphate + H2O <=> D-Fructose 6-phosphate + Orthophosphate (R00762, EC 3.1.3.11). Catalysed by fructose-1,6-bisphosphatase I: CJ010_05785.
Step 7: D-Fructose 6-phosphate + D-Glyceraldehyde 3-phosphate <=> D-Erythrose 4-phosphate + D-Xylulose 5-phosphate (R01067, EC 2.2.1.1). Catalysed by transketolase: tkt (CJ010_17770).
Step 8: D-Erythrose 4-phosphate + Glycerone phosphate => Sedoheptulose 1,7-bisphosphate. Sedoheptulose 1,7-bisphosphate <=> Glycerone phosphate + D-Erythrose 4-phosphate (R01829, EC 4.1.2.13). Catalysed by fructose-bisphosphate aldolase, class II: CJ010_17805.
Step 9: From the product of step 7: D-Erythrose 4-phosphate + D-Fructose 6-phosphate <=> Sedoheptulose 7-phosphate + D-Glyceraldehyde 3-phosphate. Reaction R08575. No gene is listed for this step.
Step 10: From the product of step 8: Sedoheptulose 1,7-bisphosphate => Sedoheptulose 7-phosphate. Reaction R01845. No gene is listed for this step.
Step 11: Sedoheptulose 7-phosphate + D-Glyceraldehyde 3-phosphate <=> D-Ribose 5-phosphate + D-Xylulose 5-phosphate (R01641, EC 2.2.1.1). Catalysed by transketolase: tkt.
Step 12: D-Ribose 5-phosphate <=> D-Ribulose 5-phosphate (R01056, EC 5.3.1.6). Catalysed by ribose 5-phosphate isomerase A: CJ010_17720.
Step 13: From the product of step 11: D-Xylulose 5-phosphate <=> D-Ribulose 5-phosphate. D-Ribulose 5-phosphate <=> D-Xylulose 5-phosphate (R01529, EC 5.1.3.1). Catalysed by ribulose-phosphate 3-epimerase: CJ010_20345.
Step 14: D-Ribulose 5-phosphate => D-Ribulose 1,5-bisphosphate. ATP + D-Ribulose 5-phosphate <=> ADP + D-Ribulose 1,5-bisphosphate (R01523, EC 2.7.1.19). Catalysed by phosphoribulokinase: CJ010_17765.

Reaction sequence 10 (genes listed for only part of it):
Step 1: Glycine => L-Serine. 5,10-Methylenetetrahydrofolate + Glycine + H2O <=> Tetrahydrofolate + L-Serine (R00945, EC 2.1.2.1). Catalysed by glycine hydroxymethyltransferase: glyA (CJ010_17595).
Step 2: L-Serine => Hydroxypyruvate. Reaction R00588. No gene is listed for this step.
Step 3: Hydroxypyruvate => D-Glycerate. D-Glycerate + NAD+ <=> Hydroxypyruvate + NADH + H+ (R01388, EC 1.1.1.29). Catalysed by glycerate dehydrogenase: CJ010_05035.
Step 4: D-Glycerate => 2-Phospho-D-glycerate. D-Glycerate + ATP <=> 2-Phospho-D-glycerate + ADP (R08572, EC 2.7.1.165). Catalysed by glycerate 2-kinase: CJ010_07020.
Step 5: 2-Phospho-D-glycerate <=> Phosphoenolpyruvate. Reaction R00658 (CJ010_07045, CJ010_11975, CJ010_13625), as in step 9 of reaction sequence 1.
Step 6: Phosphoenolpyruvate => Oxaloacetate. Orthophosphate + Oxaloacetate <=> H2O + Phosphoenolpyruvate + CO2 (R00345, EC 4.1.1.31). Catalysed by phosphoenolpyruvate carboxylase: CJ010_06005, CJ010_11970.
Step 7: Oxaloacetate <=> (S)-Malate. Reaction R00342 (CJ010_09495), as in step 10 of reaction sequence 2.
Step 8: (S)-Malate => L-Malyl-CoA. Reaction R01256. No gene is listed for this step.
Step 9: L-Malyl-CoA <=> Glyoxylate. Reaction R00473. No gene is listed for this step.
Step 10: Glyoxylate => Glycine. Reaction R00588. No gene is listed for this step.

Reaction sequence 11 (genes listed for only part of it):
Step 1: Propanoyl-CoA => (S)-Methylmalonyl-CoA. ATP + Propanoyl-CoA + HCO3- <=> ADP + Orthophosphate + (S)-Methylmalonyl-CoA (R01859, EC 6.4.1.3). Catalysed by propionyl-CoA carboxylase alpha subunit: accC (CJ010_04325); propionyl-CoA carboxylase beta subunit: CJ010_04320.
Step 2: (S)-Methylmalonyl-CoA => (R)-Methylmalonyl-CoA. Reaction R02765. No gene is listed for this step.
Step 3: (R)-Methylmalonyl-CoA <=> Succinyl-CoA (R00833, EC 5.4.99.2). Catalysed by methylmalonyl-CoA mutase: CJ010_04310.

Further reactions:
  Acetyl-CoA => Malonyl-CoA. ATP + Acetyl-CoA + HCO3- <=> ADP + Orthophosphate + Malonyl-CoA (R00742, EC 6.4.1.2). Catalysed by acetyl-CoA carboxylase, biotin carboxylase subunit: accC (CJ010_05225); acetyl-CoA carboxylase carboxyl transferase subunit alpha: CJ010_05495; acetyl-CoA carboxylase carboxyl transferase subunit beta: CJ010_06345; acetyl-CoA carboxylase biotin carboxyl carrier protein: accB (CJ010_05230).
  3-Hydroxypropionyl-CoA => Propenoyl-CoA. 3-Hydroxypropionyl-CoA <=> Propenoyl-CoA + H2O (R03045, EC 4.2.1.17). Catalysed by 3-hydroxyacyl-CoA dehydrogenase / enoyl-CoA hydratase / 3-hydroxybutyryl-CoA epimerase: CJ010_03195.
  Crotonoyl-CoA <=> (S)-3-Hydroxybutanoyl-CoA. (S)-3-Hydroxybutanoyl-CoA <=> Crotonoyl-CoA + H2O (R03026, EC 4.2.1.17). Catalysed by 3-hydroxyacyl-CoA dehydrogenase / enoyl-CoA hydratase / 3-hydroxybutyryl-CoA epimerase: CJ010_03195.
  (S)-3-Hydroxybutanoyl-CoA <=> Acetoacetyl-CoA. (S)-3-Hydroxybutanoyl-CoA + NAD+ <=> Acetoacetyl-CoA + NADH + H+ (R01975, EC 1.1.1.35). Catalysed by 3-hydroxyacyl-CoA dehydrogenase / enoyl-CoA hydratase / 3-hydroxybutyryl-CoA epimerase: CJ010_03195; 3-hydroxyacyl-CoA dehydrogenase: CJ010_03210.
  Acetoacetyl-CoA <=> Acetyl-CoA. 2 Acetyl-CoA <=> CoA + Acetoacetyl-CoA (R00238, EC 2.3.1.16, 2.3.1.9). Catalysed by acetyl-CoA C-acetyltransferase: CJ010_02575, CJ010_03005, CJ010_03190, CJ010_11565, CJ010_13770, CJ010_15715.
  Pyruvate => Phosphoenolpyruvate. ATP + Pyruvate + H2O <=> AMP + Phosphoenolpyruvate + Orthophosphate (R00199, EC 2.7.9.2). Catalysed by pyruvate, water dikinase: CJ010_13745.
  Acetoacetyl-CoA <=> (R)-3-Hydroxybutanoyl-CoA. (R)-3-Hydroxybutanoyl-CoA + NADP+ <=> Acetoacetyl-CoA + NADPH + H+ (R01977, EC 1.1.1.36). Catalysed by acetoacetyl-CoA reductase: CJ010_06160, CJ010_06165.
  (R)-3-Hydroxybutanoyl-CoA <=> Crotonoyl-CoA. (R)-3-Hydroxybutanoyl-CoA <=> Crotonoyl-CoA + H2O (R03027, EC 4.2.1.55). Catalysed by 3-hydroxybutyryl-CoA dehydratase: CJ010_19670.
  beta-D-Glucose 6-phosphate => D-Glucono-1,5-lactone 6-phosphate. beta-D-Glucose 6-phosphate + NAD+ <=> D-Glucono-1,5-lactone 6-phosphate + NADH + H+ (R10907, EC 1.1.1.363). Catalysed by glucose-6-phosphate 1-dehydrogenase: zwf.
  Acetate => Acetyl-CoA. ATP + Acetate + CoA <=> AMP + Diphosphate + Acetyl-CoA (R00235, EC 6.2.1.1). Catalysed by acetyl-CoA synthetase: CJ010_08210, CJ010_10920, acs (CJ010_15125).
  CO2 <=> CO. CO + H2O + 2 Oxidized ferredoxin <=> CO2 + 2 Reduced ferredoxin + 2 H+ (R07157, EC 1.2.7.4). Catalysed by anaerobic carbon-monoxide dehydrogenase iron sulfur subunit: CJ010_18315.
  10-Formyltetrahydrofolate => 5,10-Methenyltetrahydrofolate. 5,10-Methenyltetrahydrofolate + H2O <=> 10-Formyltetrahydrofolate + H+ (R01655, EC 3.5.4.9). Catalysed by methylenetetrahydrofolate dehydrogenase (NADP+) / methenyltetrahydrofolate cyclohydrolase: CJ010_08605.
  5,10-Methenyltetrahydrofolate => 5,10-Methylenetetrahydrofolate. 5,10-Methylenetetrahydrofolate + NADP+ <=> 5,10-Methenyltetrahydrofolate + NADPH (R01220, EC 1.5.1.5). Catalysed by methylenetetrahydrofolate dehydrogenase (NADP+) / methenyltetrahydrofolate cyclohydrolase: CJ010_08605.
  5,10-Methylenetetrahydrofolate => 5-Methyltetrahydrofolate. 5-Methyltetrahydrofolate + NAD+ <=> 5,10-Methylenetetrahydrofolate + NADH + H+ (R07168, EC 1.5.1.54). Catalysed by methylenetetrahydrofolate reductase (NADH): metF (CJ010_03795).
  Propanoyl-CoA => Propenoyl-CoA. Electron-transferring flavoprotein + Propanoyl-CoA <=> Reduced electron-transferring flavoprotein + Propenoyl-CoA (R04432, EC 1.3.8.1). Catalysed by butyryl-CoA dehydrogenase: CJ010_02580.
  3-Oxopropanoate => Acetyl-CoA. 3-Oxopropanoate + CoA + NAD+ <=> Acetyl-CoA + CO2 + NADH + H+ (R00705, EC 1.2.1.18, 1.2.1.27). Catalysed by malonate-semialdehyde dehydrogenase (acetylating) / methylmalonate-semialdehyde dehydrogenase: mmsA (CJ010_13390).
  3-Oxopropanoate => Acetyl-CoA. 3-Oxopropanoate + CoA + NADP+ <=> Acetyl-CoA + CO2 + NADPH + H+ (R00706, EC 1.2.1.18). Catalysed by malonate-semialdehyde dehydrogenase (acetylating) / methylmalonate-semialdehyde dehydrogenase: mmsA.
  (S)-Malate <=> Pyruvate + CO2. (S)-Malate + NADP+ <=> Pyruvate + CO2 + NADPH + H+ (R00216, EC 1.1.1.40). Catalysed by malate dehydrogenase (oxaloacetate-decarboxylating)(NADP+): CJ010_05005, CJ010_19770.
  Methane => Methanol. Methane + Hydroquinone + Oxygen <=> Methanol + Quinone + H2O (R09518, EC 1.14.18.3). Catalysed by methane monooxygenase subunit A: CJ010_10955; methane/ammonia monooxygenase subunit B: CJ010_10960; methane/ammonia monooxygenase subunit C: CJ010_10950.
  D-Ribose 5-phosphate <=> 5-Phospho-alpha-D-ribose 1-diphosphate. ATP + D-Ribose 5-phosphate <=> AMP + 5-Phospho-alpha-D-ribose 1-diphosphate (R01049, EC 2.7.6.1). Catalysed by ribose-phosphate pyrophosphokinase: CJ010_04675.
  (Z)-But-2-ene-1,2,3-tricarboxylate <=> (2S,3R)-3-Hydroxybutane-1,2,3-tricarboxylate. (2S,3R)-3-Hydroxybutane-1,2,3-tricarboxylate <=> (Z)-But-2-ene-1,2,3-tricarboxylate + H2O (R04425, EC 4.2.1.99). Catalysed by aconitate hydratase 2 / 2-methylisocitrate dehydratase: acnB; aconitate hydratase A / 2-methylisocitrate dehydratase: acnA.
  D-Glyceraldehyde => D-Glycerate. D-Glyceraldehyde + H2O + Oxidized ferredoxin <=> D-Glycerate + H+ + Reduced ferredoxin (R08571, EC 1.2.7.5). Catalysed by aldehyde:ferredoxin oxidoreductase: CJ010_18310.
  Pyruvate => Acetyl-CoA. Pyruvate + CoA + NAD+ <=> Acetyl-CoA + CO2 + NADH + H+ (R00209, EC 1.2.1.104). Catalysed by pyruvate dehydrogenase E1 component subunit alpha: pdhA (CJ010_08215); pyruvate dehydrogenase E1 component subunit beta: CJ010_08220; pyruvate dehydrogenase E1 component: aceE (CJ010_04215), aceE (CJ010_08585); dihydrolipoyl dehydrogenase: lpdA; pyruvate dehydrogenase E2 component (dihydrolipoyllysine-residue acetyltransferase): CJ010_04210, CJ010_08225, aceF (CJ010_08580).
  Butanoyl-CoA => Crotonoyl-CoA. Butanoyl-CoA + FAD <=> FADH2 + Crotonoyl-CoA (R01175, EC 1.3.8.1). Catalysed by butyryl-CoA dehydrogenase: CJ010_02580.
  (S)-3-Hydroxybutanoyl-CoA <=> Acetoacetyl-CoA. (S)-3-Hydroxybutanoyl-CoA + NADP+ <=> Acetoacetyl-CoA + NADPH + H+ (R01976, EC 1.1.1.157). Catalysed by 3-hydroxybutyryl-CoA dehydrogenase: paaC (CJ010_01895), CJ010_06240, CJ010_11025, CJ010_14280, paaC (CJ010_18825).
  D-Glyceraldehyde 3-phosphate => 3-Phospho-D-glycerate. D-Glyceraldehyde 3-phosphate + NADP+ + H2O <=> 3-Phospho-D-glycerate + NADPH + H+ (R01058, EC 1.2.1.9). Catalysed by glyceraldehyde-3-phosphate dehydrogenase (NADP+): CJ010_11980.
  2-Oxoglutarate => Succinyl-CoA. 2-Oxoglutarate + CoA + NAD+ <=> Succinyl-CoA + CO2 + NADH + H+ (R08549, EC 1.2.1.105). Catalysed by 2-oxoglutarate dehydrogenase E1 component: CJ010_09535; dihydrolipoyl dehydrogenase: lpdA; 2-oxoglutarate dehydrogenase E2 component (dihydrolipoamide succinyltransferase): CJ010_09540.
  alpha-D-Glucose 6-phosphate <=> beta-D-Fructose 6-phosphate (R02740, EC 5.3.1.9). Catalysed by glucose-6-phosphate isomerase: CJ010_12020.
  L-Serine => Ammonia + Pyruvate. L-Serine <=> Pyruvate + Ammonia (R00220, EC 4.3.1.17, 4.3.1.19). Catalysed by L-serine dehydratase: CJ010_11950; threonine dehydratase: ilvA (CJ010_03370).
  Formate => CO2. Formate + NAD+ <=> H+ + CO2 + NADH (R00519, EC 1.17.1.9). Catalysed by formate dehydrogenase major subunit: CJ010_18815, CJ010_21140; formate dehydrogenase iron-sulfur subunit: CJ010_21135; formate dehydrogenase subunit gamma: CJ010_21125; formate dehydrogenase beta subunit: CJ010_18820.
  Formaldehyde => Formate. S-Formylglutathione + H2O <=> Formate + Glutathione (R00527, EC 3.1.2.12). Catalysed by S-formylglutathione hydrolase: fghA (CJ010_21940).
  Formaldehyde => Formate. S-(Hydroxymethyl)glutathione + NAD+ <=> S-Formylglutathione + NADH + H+ (R06983, EC 1.1.1.284). Catalysed by S-(hydroxymethyl)glutathione dehydrogenase / alcohol dehydrogenase: CJ010_21935.
  Links beta-D-Glucose and D-Glucono-1,5-lactone. beta-D-Glucose + NAD+ <=> D-Glucono-1,5-lactone + NADH + H+ (R01520, EC 1.1.1.47). Catalysed by glucose 1-dehydrogenase: CJ010_15945.
  D-Glucono-1,5-lactone => D-Gluconic acid. D-Glucono-1,5-lactone + H2O <=> D-Gluconic acid (R01519, EC 3.1.1.17). Catalysed by gluconolactonase: CJ010_11280.
  Links beta-D-Glucose and D-Glucono-1,5-lactone. beta-D-Glucose + NADP+ <=> D-Glucono-1,5-lactone + NADPH + H+ (R01521, EC 1.1.1.47). Catalysed by glucose 1-dehydrogenase: CJ010_15945.

The pathway described above: Carbon metabolism - Azoarcus sp. DD4
KEGG pathway azr01200
Class: Pathway map

Carbon metabolism is the most basic aspect of life. This map presents an overall view of central carbon metabolism, where the number of carbons is shown for each compound denoted by a circle, excluding a cofactor (CoA, CoM, THF, or THMPT) that is replaced by an asterisk. The map contains carbon utilization pathways of glycolysis (map00010), pentose phosphate pathway (map00030), and citrate cycle (map00020), and six known carbon fixation pathways (map00710 and map00720) as well as some pathways of methane metabolism (map00680). The six carbon fixation pathways are: (1) reductive pentose phosphate cycle (Calvin cycle) in plants and cyanobacteria that perform oxygenic photosynthesis, (2) reductive citrate cycle in photosynthetic green sulfur bacteria and some chemolithoautotrophs, (3) 3-hydroxypropionate bi-cycle in photosynthetic green nonsulfur bacteria, two variants of 4-hydroxybutyrate pathways in Crenarchaeota called (4) hydroxypropionate-hydroxybutyrate cycle and (5) dicarboxylate-hydroxybutyrate cycle, and (6) reductive acetyl-CoA pathway in methanogenic bacteria.

Modules complete in this genome:
  Serine biosynthesis, glycerate-3P => serine (M00020)
  Cysteine biosynthesis, serine => cysteine (M00021)
  Citrate cycle, first carbon oxidation, oxaloacetate => 2-oxoglutarate (M00010)
  Citrate cycle, second carbon oxidation, 2-oxoglutarate => oxaloacetate (M00011)
  Glyoxylate cycle (M00012)
  Glycolysis, core module involving three-carbon compounds (M00002)
  PRPP biosynthesis, ribose-5P => PRPP (M00005)
  Glycolysis (Embden-Meyerhof pathway), glucose => pyruvate (M00001)
  Entner-Doudoroff pathway, glucose-6P => glyceraldehyde-3P + pyruvate (M00008)
  Citrate cycle (TCA cycle, Krebs cycle) (M00009)
  Glycine cleavage system (M00621)
  Phosphate acetyltransferase-acetate kinase pathway, acetyl-CoA => acetate (M00579)
  CAM (Crassulacean acid metabolism), dark (M00168)
  Pyruvate oxidation, pyruvate => acetyl-CoA (M00307)
